Lactobacillus casei LcY (Tjmoutinho/Lactobacillus), a genome-scale metabolic model of Lacticaseibacillus casei LcY: subsystems with one or two reactions
The model file names no subsystems; reactions are grouped by the subsystem or pathway that their identifiers have in BiGG, VMH, KEGG or MetaCyc, so a group may be only a fragment of its pathway.

Biosynthesis of siderophore group nonribosomal peptides
- H2O + Isochorismate => Pyruvate + 2,3-Dihydroxy-2,3-dihydrobenzoate in the cytosol. Isochorismate pyruvate-hydrolase (EC 3.3.2.1), encoded by 1321951_._5_._peg_._2924.

Limonene and pinene degradation
- H2O + NAD + trans-2-Methyl-5-isopropylhexa-2,5-dienal <=> NADH + 2 H+ + trans-2-Methyl-5-isopropylhexa-2,5-dienoic acid in the cytosol. trans-2-Methyl-5-isopropylhexa-2,5-dienal dehydrogenase (EC 1.2.1.-), encoded by 1321951_._5_._peg_._107.
- H2O + NAD + cis-2-Methyl-5-isopropylhexa-2,5-dienal <=> NADH + 2 H+ + cis-2-Methyl-5-isopropylhexa-2,5-dienoic acid in the cytosol. cis-2-Methyl-5-isopropylhexa-2,5-dienal dehydrogenase (EC 1.2.1.-), encoded by 1321951_._5_._peg_._107.

S-adenosyl-L-methionine cycle I
- S-Ribosylhomocysteine => Homocysteine + 4-5-dihydroxy-2-3-pentanedione in the cytosol. S-ribosylhomocysteine lyase (EC 4.4.1.21), encoded by 1321951_._5_._peg_._843.

superpathway of purines degradation in plants
- H2O + H+ + Guanosine <=> NH3 + Xanthosine in the cytosol. Guanosine aminohydrolase (EC 3.5.4.15), encoded by 1321951_._5_._peg_._1592.

glycerol-3-phosphate to cytochrome bo oxidase electron transfer
- Glycerol-3-phosphate + Ubiquinone-8 => Glycerone-phosphate + Ubiquinol-8 in the cytosol. sn-glycerol 3-phosphate:ubiquinone-8 oxidoreductase (EC 1.1.5.3, 1.1.99.5), encoded by 1321951_._5_._peg_._731 or 1321951_._5_._peg_._732.
- Glycerol-3-phosphate + 2-Demethylmenaquinone 8 <=> Glycerone-phosphate + 2-Demethylmenaquinol 8 in the cytosol. anaerobic glycerol-3-phosphate dehydrogenase (EC 1.1.5.3, 1.1.99.5), encoded by 1321951_._5_._peg_._731 or 1321951_._5_._peg_._732.

superpathway of (Kdo)2-lipid A biosynthesis
- D-Arabinose5-phosphate <=> D-Ribulose5-phosphate in the cytosol. D-arabinose-5-phosphate aldose-ketose-isomerase (EC 5.3.1.13), encoded by 1321951_._5_._peg_._2825.

(aminomethyl)phosphonate degradation
- H2O + PPi => 2 Phosphate + H+ in the cytosol. diphosphate phosphohydrolase (EC 3.6.1.1), encoded by 1321951_._5_._peg_._1575 or 1321951_._5_._peg_._1689.

Phosphonate and phosphinate metabolism
- CTP + Ciliatine <=> PPi + H+ + CMPciliatine in the cytosol. CTP:ethanolamine-phosphate cytidylyltransferase (EC 2.7.7.14), encoded by 1321951_._5_._peg_._1851.

2-deoxy-D-glucose 6-phosphate degradation
- NAD + 2-Deoxy-D-gluconate <=> NADH + H+ + 3-Dehydro-2-deoxy-D-gluconate in the cytosol. 2-deoxy-D-gluconate 3-dehydrogenase (EC 1.1.1.125), encoded by 1321951_._5_._peg_._2826.

pyruvate fermentation to opines
- H2O + NAD + beta-Alanopine <=> NADH + Pyruvate + H+ + beta-Alanine in the cytosol. N-(D-1-carboxyethyl)-beta-alanine:NAD+ oxidoreductase (beta-alanine-forming) (EC 1.5.1.26), encoded by 1321951_._5_._peg_._1545.

Phenylalanine metabolism
- NAD + CoA + Acetaldehyde <=> NADH + Acetyl-CoA + H+ in the cytosol. acetaldehyde:NAD+ oxidoreductase (CoA-acetylating) (EC 1.2.1.10), encoded by 1321951_._5_._peg_._850.
- 2-Oxoglutarate + L-Phenylalanine <=> L-Glutamate + Phenylpyruvate in the cytosol. L-Phenylalanine:2-oxoglutarate aminotransferase (EC 2.6.1.1, 2.6.1.5, 2.6.1.57), encoded by (1321951_._5_._peg_._2292 or 1321951_._5_._peg_._917) or (1321951_._5_._peg_._1590 or 1321951_._5_._peg_._1600).

Fatty Acid Degradation
- 2 Acetyl-CoA <=> CoA + Acetoacetyl-CoA in the cytosol. Acetyl-CoA:acetyl-CoA C-acetyltransferase (EC 2.3.1.9), encoded by 1321951_._5_._peg_._1949 or 1321951_._5_._peg_._1949.
- NAD + 1-Alcohol <=> NADH + H+ + RCHO in the cytosol. primary_alcohol:NAD+ oxidoreductase (EC 1.1.1.1, 1.1.1.71), encoded by 1321951_._5_._peg_._2360 or 1321951_._5_._peg_._850.

Steroid biosynthesis
- S-Adenosyl-L-methionine + Cycloartenol <=> S-Adenosyl-homocysteine + H+ + 24-Methylenecycloartanol in the cytosol. rxn07312 (EC 2.1.1.41), encoded by 1321951_._5_._peg_._1544.
- S-Adenosyl-L-methionine + Zymosterol <=> S-Adenosyl-homocysteine + H+ + Fecosterol in the cytosol. S-Adenosyl-L-methionine:zymosterol C-methyltransferase (EC 2.1.1.41), encoded by 1321951_._5_._peg_._1544.

fructan biosynthesis
- 2 Sucrose <=> D-Glucose + 1F-beta-D-Fructosylsucrose in the cytosol. sucrose:sucrose 1'-beta-D-fructosyltransferase (EC 2.4.1.99), encoded by 1321951_._5_._peg_._1968 or 1321951_._5_._peg_._2935.

glycerol degradation I
- Glycerol [cytosol] <=> Glycerol [extracellular]. glycerol transport in/out via diffusion reversible, encoded by 1321951_._5_._peg_._3116 or 1321951_._5_._peg_._730 or 1321951_._5_._peg_._877.

citrate lyase activation
- ATP + Dephospho-CoA <=> Adenine + 2'-(5''-triphosphoribosyl)-3'-dephospho-CoA in the cytosol. ATP:3'-dephospho-CoA 5-triphosphoribosyltransferase (EC 2.4.2.52, 2.7.8.25), encoded by 1321951_._5_._peg_._1317.

Clavulanic acid biosynthesis
- L-Arginine + Glyceraldehyde3-phosphate <=> Phosphate + H+ + L-N2-(2-Carboxyethyl)arginine in the cytosol. rxn03762 (EC 2.5.1.66), encoded by 1321951_._5_._peg_._2692.

Synthesis and degradation of ketone bodies
- H2O + Acetyl-CoA + Acetoacetyl-CoA => CoA + H+ + HMG-CoA in the cytosol. acetyl-CoA:acetoacetyl-CoA C-acetyltransferase (thioester-hydrolysing, carboxymethyl-forming) (EC 2.3.3.10, 4.1.3.5), encoded by 1321951_._5_._peg_._1947.

Arachidonic acid metabolism
- 2 GSH + 15(S)-HPETE <=> H2O + Oxidized glutathione + 15(S)-HETE in the cytosol. Glutathione: 15-HPETE oxidoreductase (EC 1.11.1.9), encoded by 1321951_._5_._peg_._988.
- 2 GSH + 5(S)-HPETE <=> H2O + Oxidized glutathione + 5-HETE in the cytosol. Glutathione: 5-HPETE oxidoreductase (EC 1.11.1.9), encoded by 1321951_._5_._peg_._988.

Ether lipid metabolism
- CMP + 2 H+ + Plasmenylethanolamine <=> CDPethanolamine + 1-Alkenyl-2-acylglycerol in the cytosol. rxn07261 (EC 2.7.8.1), encoded by 1321951_._5_._peg_._1436.
- CDPethanolamine + 1-Alkyl-2-acylglycerol <=> CMP + 2 H+ + 1-Alkyl-2-acylglycerophosphoethanolamine in the cytosol. CDPethanolamine:1-alkyl-2-acylglycerol ethanolaminephosphotransferase (EC 2.7.8.1), encoded by 1321951_._5_._peg_._1436.

Lipoic acid metabolism
- ATP + Lipoate <=> PPi + Lipoyl-AMP in the cytosol. ATP:lipoate adenylyltransferase (EC 2.7.7.63), encoded by 1321951_._5_._peg_._1639.

succinoglycan biosynthesis
- UDP-galactose + Undecaprenylphosphate <=> UMP + alpha-D-Galactosyl-diphosphoundecaprenol in the cytosol. UDP galactose:undecaprenyl-phosphate galactose phosphotransferase (EC 2.7.8.6), encoded by 1321951_._5_._peg_._2125 or 1321951_._5_._peg_._2169.

Selenocompound metabolism
- H+ + Selenophosphate + L-Seryl-tRNA(Sec) <=> Phosphate + L-Selenocysteinyl-tRNA(Sec) in the cytosol. selenophosphate:L-seryl-tRNASec selenium transferase (EC 2.9.1.1), encoded by 1321951_._5_._peg_._1121 or 1321951_._5_._peg_._1857.

superoxide radicals degradation
- 2 H+ + 2 O2- => O2 + H2O2 in the cytosol. Superoxide:superoxide oxidoreductase (EC 1.15.1.1), encoded by 1321951_._5_._peg_._2007.

Polycyclic aromatic hydrocarbon degradation
- H2O + NAD + 1-Hydroxy-2-naphthaldehyde <=> NADH + 2 H+ + 1-Hydroxy-2-naphthoate in the cytosol. rxn03921 (EC 1.2.1.-), encoded by 1321951_._5_._peg_._107.
- H2O + NAD + o-Formylbenzoic acid <=> NADH + 2 H+ + Phthalate in the cytosol. 2-formylbenzoate:NAD+ oxidoreductase (EC 1.2.1.78), encoded by 1321951_._5_._peg_._107.

Lysine degradation
- 2-Oxo-6-aminocaproate => H2O + H+ + delta1-Piperideine-2-carboxylate in the cytosol. 6-Amino-2-oxohexanoate cyclation, no gene assigned.
- H2O + NADP + Lysopine <=> NADPH + Pyruvate + L-Lysine + H+ in the cytosol. N2-(D-1-carboxylethyl)-L-lysine:NADP+ oxidoreductase (L-lysine-forming) (EC 1.5.1.16), encoded by 1321951_._5_._peg_._1972.

Flavone and flavonol biosynthesis
- S-Adenosyl-L-methionine + Apigenin <=> S-Adenosyl-homocysteine + H+ + Acacetin in the cytosol. S-Adenosyl-L-methionine:5,7,4'-trihydroxyflavone 4'-O-methyltransferase (EC 2.1.1.75), encoded by 1321951_._5_._peg_._2238.

rubber biosynthesis
- Isopentenyldiphosphate + Farnesyldiphosphate => PPi + H+ + trans,trans,cis-Geranylgeranyl diphosphate in the cytosol. Farnesyl diphosphate:Isopentenyl diphosphate farnesyl cistransferase (EC 2.5.1.-), encoded by 1321951_._5_._peg_._1742.

Nitrogen metabolism
- H2O + NADP + Nitrite <=> NADPH + H+ + Nitrate in the cytosol. nitrite:NADP+ oxidoreductase (EC 1.7.1.2, 1.7.1.3), encoded by 1321951_._5_._peg_._1006.

sophoraflavanone G biosynthesis
- DMAPP + Leachianone G <=> PPi + H+ + Sophoraflavanone G in the cytosol. dimethylallyl-diphosphate:leachianone-G 2''-dimethylallyltransferase (EC 2.5.1.71), encoded by 1321951_._5_._peg_._1818.

glycerol degradation V
- Phosphoenolpyruvate + Glycerone <=> Pyruvate + Glycerone-phosphate in the cytosol. Phosphoenolpyruvate:glycerone phosphotransferase (EC 2.7.1.121), encoded by 1321951_._5_._peg_._500 or 1321951_._5_._peg_._500 or 1321951_._5_._peg_._501 or 1321951_._5_._peg_._502.

heterolactic fermentation
- NAD + 6-Phospho-D-gluconate <=> NADH + CO2 + D-Ribulose5-phosphate in the cytosol. rxn11040 (EC 1.1.1.343, 1.1.1.44), encoded by 1321951_._5_._peg_._1844 or 1321951_._5_._peg_._234.

ATP biosynthesis
- ADP [cytosol] + Phosphate [cytosol] + 4 H+ [extracellular] <=> H2O [cytosol] + ATP [cytosol] + 3 H+ [cytosol]. F(1)-ATPase (EC 3.6.3.14, 7.1.2.2), encoded by 1321951_._5_._peg_._1322 and 1321951_._5_._peg_._1323 and 1321951_._5_._peg_._1324 and 1321951_._5_._peg_._1325 and 1321951_._5_._peg_._1326.

D-Alanine metabolism
- L-Alanine <=> D-Alanine in the cytosol. alanine racemase (EC 5.1.1.1), encoded by 1321951_._5_._peg_._2682 or 1321951_._5_._peg_._220.
- ATP + 2 D-Alanine => ADP + Phosphate + H+ + Ala-Ala in the cytosol. D-AlanineD-Alanine ligase (ADP-forming) (EC 6.3.2.4), no gene assigned.

Lipopolysaccharide biosynthesis
- CTP + KDO => PPi + H+ + CMP-KDO in the cytosol. CTP:3-deoxy-D-manno-octulosonate cytidylyltransferase (EC 2.7.7.38), encoded by 1321951_._5_._peg_._1741.

superpathway of methylglyoxal degradation
- D-Lactate + Ubiquinone-8 => Pyruvate + Ubiquinol-8 in the cytosol. D-lactate dehydrogenase (EC 1.1.-.-, 1.1.2.4, 1.1.5.-), encoded by 1321951_._5_._peg_._144 or 1321951_._5_._peg_._2291 or 1321951_._5_._peg_._661.

dibenzothiophene desulfurization
- H2O + 2'-Hydroxybiphenyl-2-sulfinate <=> Sulfite + 2-Biphenylol in the cytosol. 2'-hydroxybiphenyl-2-sulfinate sulfohydrolase (EC 3.13.1.3), encoded by 1321951_._5_._peg_._1126 or 1321951_._5_._peg_._2810.

lactose degradation II
- H2O + 3-Ketolactose <=> beta-D-Glucose + 3-Keto-beta-D-galactose in the cytosol. 3-Ketolactose galactohydrolase (EC 3.2.1.23), encoded by 1321951_._5_._peg_._297.

Carotenoid biosynthesis
- Violaxanthin <=> Neoxanthin in the cytosol. violaxanthin-neoxanthin isomerase (epoxide-opening) (EC 5.3.99.9), encoded by 1321951_._5_._peg_._2268 or 1321951_._5_._peg_._2483.
- 9'-cis-Neoxanthin <=> 9-cis-Violaxanthin in the cytosol. violaxanthin-neoxanthin isomerase (epoxide-opening) (EC 5.3.99.9), encoded by 1321951_._5_._peg_._2268 or 1321951_._5_._peg_._2483.

Cyanoamino acid metabolism
- (Z)-Phenylacetaldehyde oxime <=> H2O + Benzyl cyanide in the cytosol. (Z)-phenylacetaldehyde-oxime hydro-lyase (EC 4.99.1.7), encoded by 1321951_._5_._peg_._2682.

ophiobolin F biosynthesis
- Isopentenyldiphosphate + Geranylgeranyl diphosphate => PPi + H+ + pendp in the cytosol. geranylgeranyl-diphosphate:isopentenyl-diphosphate transtransferase (EC 2.5.1.81), encoded by (1321951_._5_._peg_._2305 or 1321951_._5_._peg_._2441) or 1321951_._5_._peg_._2440.

Metabolism of xenobiotics by cytochrome P450
- NADH + H+ + Chloral hydrate <=> H2O + NAD + Trichloroethanol in the cytosol. Trichloroethanol:NAD+ oxidoreductase (EC 1.1.1.1), encoded by 1321951_._5_._peg_._2360 or 1321951_._5_._peg_._850.

Glycosphingolipid biosynthesis - ganglio series
- CMP-N-acetylneuraminate + GM3 <=> CMP + H+ + GD3 in the cytosol. CMP-N-acetylneuraminate:alpha-N-acetylneuraminyl-2,3-beta-D-galactoside alpha-2,8-N-acetylneuraminyltransferase (EC 2.4.99.8), encoded by 1321951_._5_._peg_._1798.
- H2O + GM1 <=> Galactose + GM2 in the cytosol. D-Galactosyl-N-acetyl-D-galactosaminyl-(N-acetylneuraminyl)-D- galactosyl-D-glucosylceramide galactohydrolase (EC 3.2.1.23), encoded by 1321951_._5_._peg_._297.

Benzoate degradation
- H+ + 4-Carboxymuconolactone => CO2 + 3-oxoadipate-enol-lactone in the cytosol. 4-Carboxymuconolactone carboxy-lyase (EC 4.1.1.44), encoded by 1321951_._5_._peg_._1371 or 1321951_._5_._peg_._1372.
- H2O + NADP + CO2 + Quinol => NADPH + O2 + 2 H+ + 4-Hydroxybenzoate in the cytosol. 4-hydroxybenzoate,NADPH:oxygen oxidoreductase (1-hydroxylating, decarboxylating) (EC 1.14.13.64), no gene assigned.

long-chain fatty acid activation
- ATP + CoA + ocdca => PPi + AMP + H+ + strcoa in the cytosol. acyl-coenzyme A ligase (EC 6.2.1.3), encoded by 1321951_._5_._peg_._2588.
- ATP + CoA + Myristic acid => PPi + AMP + H+ + Myristoyl-CoA in the cytosol. acyl-coenzyme A ligase (EC 6.2.1.3), encoded by 1321951_._5_._peg_._2588.

vicianin bioactivation
- Mandelonitrile + Vicianose <=> H2O + (R)-Vicianin in the cytosol. rxn02604 (EC 3.2.1.119), encoded by 1321951_._5_._peg_._2838.

L-lysine biosynthesis V
- NADPH + H+ + N2-Acetyl-L-aminoadipyl-delta-phosphate => NADP + Phosphate + N2-Acetyl-L-aminoadipate semialdehyde in the cytosol. rxn04658 (EC 1.2.1.-), encoded by 1321951_._5_._peg_._107.

superpathway of cytosolic glycolysis (plants), pyruvate dehydrogenase and TCA cycle
- NAD + CoA + 2-Oxoglutarate <=> NADH + CO2 + Succinyl-CoA in the cytosol. 2-Oxoglutarate dehydrogenase complex (EC 1.2.1.M9, 1.2.4.2, 1.8.1.4), encoded by 1321951_._5_._peg_._511.

Drug metabolism - other enzymes
- PRPP + 5-FU <=> PPi + 5-Fluorouridine monophosphate in the cytosol. 5-fluorouridine monophosphate:diphosphate phospho-alpha-D-ribosyl-transferase (EC 2.4.2.10), encoded by 1321951_._5_._peg_._1913.
- H2O + H+ + 5'-Deoxy-5-fluorocytidine <=> NH3 + Doxifluridine in the cytosol. 5'-deoxy-5-fluorocytidine aminohydrolase (EC 3.5.4.5), encoded by 1321951_._5_._peg_._1801.

C5-Branched dibasic acid metabolism
- CO2 + 2-Oxobutyrate <=> H+ + Methyloxaloacetate in the cytosol. methyloxaloacetate carboxy-lyase (2-oxobutanoate-forming) (EC 4.1.1.3), encoded by 1321951_._5_._peg_._1659.

Tyrosine metabolism
- O2 + 2 p-hydroxyphenylpyruvate <=> 2 CO2 + 2 4-Hydroxyphenylacetate in the cytosol. 4-Hydroxyphenylpyruvate:oxygen oxidoreductase (decarboxylating) (EC 1.2.3.13), encoded by 1321951_._5_._peg_._1945 or 1321951_._5_._peg_._2277.
- NAD + 3,4-Dihydroxyphenylethyleneglycol <=> NADH + H+ + 3,4-Dihydroxymandelaldehyde in the cytosol. 3,4-Dihydroxyphenylethyleneglycol:NAD+ oxidoreductase (EC 1.1.1.1), encoded by 1321951_._5_._peg_._2360 or 1321951_._5_._peg_._850.

sedoheptulose bisphosphate bypass
- ATP + Sedoheptulose7-phosphate <=> ADP + H+ + Sedoheptulose 1,7-bisphosphate in the cytosol. ATP:Sedoheptulose 7-phosphate 1-phosphotransferase (EC 2.7.1.11), encoded by 1321951_._5_._peg_._1521 or 1321951_._5_._peg_._1363.

Polyketide sugar unit biosynthesis
- dTDP-4-amino-4,6-dideoxy-D-glucose <=> NH3 + dTDP-3-oxo-4,6-dideoxy-D-glucose in the cytosol. dTDP-4-amino-4,6-dideoxy-D-glucose ammonia-lyase(dTDP-3-oxo-4,6-dideoxy-D-glucose-forming) (EC 4.3.1.-), encoded by 1321951_._5_._peg_._364.

pentose phosphate pathway (oxidative branch) I
- NADP + D-glucose-6-phosphate <=> NADPH + H+ + 6-phospho-D-glucono-1-5-lactone in the cytosol. D-glucose-6-phosphate:NADP+ 1-oxidoreductase (EC 1.1.1.363, 1.1.1.49), encoded by 1321951_._5_._peg_._852.

2'-deoxymugineic acid phytosiderophore biosynthesis
- 3 S-Adenosyl-L-methionine <=> 4 H+ + 3 5-Methylthioadenosine + Nicotianamine in the cytosol. S-adenosyl-L-methionine:S-adenosyl-L-methionine 3-amino-3-carboxypropyltransferase (EC 2.5.1.43), encoded by 1321951_._5_._peg_._554.

superpathway of pentose and pentitol degradation
- D-Arabinonate <=> H2O + 2-Dehydro-3-deoxy-D-xylonate in the cytosol. D-Arabinonate hydro-lyase (EC 4.2.1.5), encoded by 1321951_._5_._peg_._497.

poly(ribitol phosphate) wall teichoic acid biosynthesis I (B. subtilis)
- UDP-N-acetyl-D-mannosamine + Undecaprenyl diphospho N-acetyl-glucosamine => UDP + N-Acetyl-beta-D-mannosaminyl-1,4-N-acetyl-D- glucosaminyldiphosphoundecaprenol in the cytosol. UDP-N-acetyl-D-mannosamine:N-acetyl-beta-D-glucosaminyldiphosphoundecaprenol beta-1,4-N-acetylmannosaminyltransferase (EC 2.4.1.187), no gene assigned.

enterobacterial common antigen biosynthesis
- UDP-N-acetylglucosamine + Undecaprenylphosphate => UMP + Undecaprenyl diphospho N-acetyl-glucosamine in the cytosol. UDP-N-acetyl-D-glucosamine:undecaprenyl-phosphate N-acetyl-D-glucosamine phosphotransferase (EC 2.7.8.33), no gene assigned.

superpathway of chorismate metabolism
- 1-4-Dihydroxy-2-naphthoate + Farnesylfarnesylgeraniol => CO2 + PPi + 2-Demethylmenaquinol 8 in the cytosol. 1,4-dihydroxy-2-naphthoate octaprenyltransferase (EC 2.5.1.74), no gene assigned.
- S-Adenosyl-L-methionine + 2-Demethylmenaquinol 8 => S-Adenosyl-homocysteine + H+ + Menaquinol 8 in the cytosol. S-adenosylmethione:2-demthylmenaquinole methyltransferase (menaquinone 8) (EC 2.1.1.163), no gene assigned.